One subsystem of Path2Models BMID000000142605, a genome-scale metabolic model of Helicobacter pylori Shi417: 13 reactions and 9 genes.
The model assigns no subsystems; reactions are grouped by the KEGG pathway of their KEGG reaction, so a group may be only a fragment of its pathway. Arrows are two-way because the pipeline did not curate directions.

1. UDP-N-acetylmuramoyl-L-alanyl-D-glutamyl-meso-2,6-diaminoheptanedioate:D-alanyl-D-alanine ligase(ADP-forming), EC 6.3.2.10, 6.3.2.15
   H(+) + UDP-N-acetylmuramoyl-L-alanyl-D-glutamyl-6-carboxy-L-lysyl-D-alanyl-D-alanine + ADP + phosphate ⇌ UDP-N-acetylmuramoyl-L-alanyl-D-gamma-glutamyl-meso-2,6-diaminoheptanedioate(4-) + ATP + D-alanyl-D-alanine  (intracellular)
   Genes: HPSH417_03565

2. D-alanine:D-alanine ligase (ADP-forming), EC 6.3.2.4
   H(+) + D-alanyl-D-alanine + ADP + phosphate ⇌ 2 D-alanine zwitterion + ATP  (intracellular)
   Genes: HPSH417_03555

3. UDP-N-acetylmuramoyl-L-alanyl-D-glutamyl-L-lysine:alanyl-D-alanine ligase (ADP-forming), EC 6.3.2.10
   H(+) + ADP + UDP-N-acetyl-alpha-D-muramoyl-L-alanyl-gamma-D-glutamyl-L-lysyl-D-alanyl-D-alanine + phosphate ⇌ ATP + D-alanyl-D-alanine + UDP-N-acetylmuramoyl-L-alanyl-D-gamma-glutamyl-L-lysine(3-)  (intracellular)
   Genes: HPSH417_03565

4. UDP-N-acetylmuramoyl-L-alanyl-D-glutamate:(L)-meso-2,6-diaminoheptanedioate gamma-ligase (ADP-forming), EC 6.3.2.13
   H(+) + UDP-N-acetylmuramoyl-L-alanyl-D-gamma-glutamyl-meso-2,6-diaminoheptanedioate(4-) + ADP + phosphate ⇌ ATP + meso-2,6-diaminopimelic acid dizwitterion + UDP-N-acetylmuramoyl-L-alanyl-D-glutamate(4-)  (intracellular)
   Genes: HPSH417_07290

5. UDP-N-acetylmuramoyl-L-alanine:D-glutamate ligase(ADP-forming), EC 6.3.2.9
   H(+) + ADP + phosphate + UDP-N-acetylmuramoyl-L-alanyl-D-glutamate(4-) ⇌ UDP-N-acetylmuramoyl-L-alaninate(3-) + ATP + D-glutamate  (intracellular)
   Genes: HPSH417_02355

6. UDP-N-acetylmuramate:L-alanine ligase (ADP-forming), EC 6.3.2.8
   H(+) + UDP-N-acetylmuramoyl-L-alaninate(3-) + ADP + phosphate ⇌ ATP + L-alanine zwitterion + UDP-N-acetyl-alpha-D-muramate  (intracellular)
   Genes: HPSH417_03010

7. UDP-N-acetylmuramate:NADP+ oxidoreductase, EC 1.1.1.158
   H(+) + NADH(2-) + UDP-N-acetyl-3-O-(1-carboxylatovinyl)-alpha-D-glucosamine ⇌ UDP-N-acetyl-alpha-D-muramate + NAD(+)  (intracellular)
   Genes: HPSH417_06885

8. UDP-N-acetylmuramate:NADP+ oxidoreductase, EC 1.1.1.158
   H(+) + UDP-N-acetyl-3-O-(1-carboxylatovinyl)-alpha-D-glucosamine + NADPH ⇌ NADP(+) + UDP-N-acetyl-alpha-D-muramate  (intracellular)
   Genes: HPSH417_06885

9. UDP-N-acetyl-D-glucosamine:N-acetyl-alpha-D-muramyl(oyl-L-Ala-gamma-D-Glu-L-Lys-D-Ala-D-Ala)-diphosphoundecaprenol 4-beta-N-acetylglucosaminlytransferase, EC 2.4.1.227
   H(+) + undecaprenyldiphosphonato-N-acetyl-(N-acetylglucosaminyl)muramoyl-L-alanyl-gamma-D-glutamyl-L-lysyl-D-alanyl-D-alanine + UDP ⇌ undecaprenyldiphosphonato-N-acetylmuramoyl-L-alanyl-D-gamma-glutamyl-L-lysyl-D-alanyl-D-alanine + UDP-N-acetyl-alpha-D-glucosamine(2-)  (intracellular)
   Genes: HPSH417_05475

10. UDPMurAc(oyl-L-Ala-D-gamma-Glu-L-Lys-D-Ala-D-Ala):undecaprenyl-phosphate phospho-N-acetylmuramoyl-pentapeptide-transferase, EC 2.7.8.13
   undecaprenyldiphosphonato-N-acetylmuramoyl-L-alanyl-D-gamma-glutamyl-L-lysyl-D-alanyl-D-alanine + UMP(2-) ⇌ UDP-N-acetyl-alpha-D-muramoyl-L-alanyl-gamma-D-glutamyl-L-lysyl-D-alanyl-D-alanine + ditrans,octacis-undecaprenyl phosphate  (intracellular)
   Genes: HPSH417_02350

11. UDP-N-acetylmuramoyl-L-alanyl-gamma-D-glutamyl-meso-2,6-diaminopimeloyl-D-alanyl-D-alanine:undecaprenyl-phosphate phospho-N-acetylmuramoyl-pentapeptide-transferase, EC 2.7.8.13
   UDP-N-acetylmuramoyl-L-alanyl-D-glutamyl-6-carboxy-L-lysyl-D-alanyl-D-alanine + ditrans,octacis-undecaprenyl phosphate ⇌ N-acetylmuramoyl-L-alanyl-D-glutamyl-meso-2,6-diaminopimelyl-D-alanyl-D-alanine-diphosphoundecaprenol + UMP(2-)  (intracellular)
   Genes: HPSH417_02350

12. UDP-N-acetyl-D-glucosamine:undecaprenyl-diphospho-N-acetylmuramoyl-L-alanyl-gamma-D-glutamyl-meso-2,6-diaminopimeloyl-D-alanyl-D-alanine 4-beta-N-acetylglucosaminlytransferase, EC 2.4.1.227
   H(+) + N-acetylmuramoyl-L-alanyl-D-glutamyl-meso-2,6-diaminopimelyl-D-alanyl-D-alanine-diphosphoundecaprenyl-N-acetylglucosamine + UDP ⇌ N-acetylmuramoyl-L-alanyl-D-glutamyl-meso-2,6-diaminopimelyl-D-alanyl-D-alanine-diphosphoundecaprenol + UDP-N-acetyl-alpha-D-glucosamine(2-)  (intracellular)
   Genes: HPSH417_05475

13. Phosphoenolpyruvate:UDP-N-acetyl-D-glucosamine 1-carboxyvinyl-transferase, EC 2.5.1.7
   UDP-N-acetyl-alpha-D-glucosamine(2-) + phosphoenolpyruvate ⇌ UDP-N-acetyl-3-O-(1-carboxylatovinyl)-alpha-D-glucosamine + phosphate  (intracellular)
   Genes: HPSH417_03135

Genes: HPSH417_03565, HPSH417_07290, HPSH417_03010, HPSH417_02355, HPSH417_03555, HPSH417_03135, HPSH417_06885, HPSH417_05475, HPSH417_02350

Subsystem: Peptidoglycan biosynthesis